1163740.3 (emmamglass/PATHGENN): Fatty acid biosynthesis
Organism: Helicobacter pylori Shi112
42 reactions and 11 genes.
The model file names no subsystems; reactions are grouped by the subsystem or pathway that their identifiers have in BiGG, VMH, KEGG or MetaCyc, so a group may be only a fragment of its pathway.
Gene identifiers with a prefix, such as hhp:HPSH112_00960, appear to be sequence matches in KEGG and can belong to other species.

1. C-acyltransferase(decarboxylating, oxoacyl- and enoyl-reducing), EC 1.3.1.9, 2.3.1.86
   Myristoyl-ACP + NAD <-> (2E)-Tetradecenoyl-[acp] + NADH + 2 H+  (cytosol)
   Genes: hhp:HPSH112_00960

2. C-acyltransferase(decarboxylating, oxoacyl- and enoyl-reducing and, EC 1.3.1.10, 2.3.1.85
   NADP + Myristoyl-ACP <-> NADPH + 2 H+ + (2E)-Tetradecenoyl-[acp]  (cytosol)
   Genes: hhp:HPSH112_00960

3. Fatty-Acid Synthase, EC 2.3.1.85, 2.3.1.86, 4.2.1.59
   HMA <-> H2O + (2E)-Tetradecenoyl-[acp]  (cytosol)
   Genes: hps:HPSH_07120

4. Trans-Octadec-2-Enoyl-[Acyl-Carrier-Protein] Reductase, EC 1.3.1.-, 1.3.1.9
   Stearoyl-[acyl-carrier protein] + NAD <-> (2E)-Octadecenoyl-[acp] + NADH + H+  (cytosol)
   Genes: hhp:HPSH112_00960

5. 3-Hydroxyacyl-Thioester Dehydratase, EC 4.2.1.-
   3-Hydroxystearoyl-[acp] <-> H2O + (2E)-Octadecenoyl-[acp]  (cytosol)
   Genes: hps:HPSH_07120

6. (3R)-3-Hydroxypalmitoyl-[acyl-carrier-protein]:NADP+ oxidoreductase, EC 1.1.1.100, 2.3.1.85, 2.3.1.86
   R-3-hydroxypalmitoyl-acyl-carrierprotein- + NADP + 2 H+ <-> 3-oxohexadecanoyl-acp + NADPH  (cytosol)
   Genes: hhp:HPSH112_04225 or pmx:PERMA_1399

7. 3-oxoacyl-[acyl-carrier-protein] synthase, EC 2.3.1.179, 2.3.1.180, 2.3.1.41
   Myristoyl-ACP + Malonyl-acyl-carrierprotein- <-> CO2 + 3-oxohexadecanoyl-acp + ACP  (cytosol)
   Genes: hhp:HPSH112_04235

8. FabD, EC 2.3.1.39, 2.3.1.85, 2.3.1.86
   Malonyl-CoA + H+ + ACP <-> Malonyl-acyl-carrierprotein- + CoA  (cytosol)
   Genes: hhp:HPSH112_00435

9. 3-oxo-hexanoyl-[acyl-carrier protein] synthase, EC 2.3.1.179, 2.3.1.180, 2.3.1.41
   Butyryl-ACP + Malonyl-acyl-carrierprotein- <-> CO2 + 3-Oxohexanoyl-[acp] + ACP  (cytosol)
   Genes: hhp:HPSH112_04235

10. 3-Hydroxyhexanoyl-[Acyl-Carrier Protein] Reductase, EC 1.1.1.100, 2.3.1.85, 2.3.1.86
   D-3-Hydroxyhexanoyl-[acp] + NADP <-> 3-Oxohexanoyl-[acp] + NADPH  (cytosol)
   Genes: hhp:HPSH112_04225 or pmx:PERMA_1399

11. 3-oxo-decanoyl-[acyl-carrier protein] synthase, EC 2.3.1.179, 2.3.1.180, 2.3.1.41
   Octanoyl-ACP + Malonyl-acyl-carrierprotein- <-> CO2 + 3-oxodecanoyl-acp + ACP  (cytosol)
   Genes: hhp:HPSH112_04235

12. (3R)-3-Hydroxydecanoyl-[acyl-carrier-protein]:NADP+ oxidoreductase, EC 1.1.1.100, 2.3.1.85, 2.3.1.86
   (R)-3-Hydroxydecanoyl-[acyl-carrier protein] + NADP <-> 3-oxodecanoyl-acp + NADPH + H+  (cytosol)
   Genes: hhp:HPSH112_04225 or pmx:PERMA_1399

13. Beta-Ketoacyl-Acp Synthetase, EC 2.3.1.179, 2.3.1.180, 2.3.1.41
   Dodecanoyl-ACP + Malonyl-acyl-carrierprotein- <-> CO2 + 3-oxotetradecanoyl-acp + ACP  (cytosol)
   Genes: hhp:HPSH112_04235

14. 3-Oxo-Meristoyl-[Acyl-Carrier Protein] Reductase, EC 1.1.1.100, 2.3.1.85, 2.3.1.86
   HMA + NADP <-> 3-oxotetradecanoyl-acp + NADPH  (cytosol)
   Genes: hhp:HPSH112_04225 or pmx:PERMA_1399

15. 3-oxo-octanoyl-[acyl-carrier protein] synthase, EC 2.3.1.179, 2.3.1.180, 2.3.1.41
   H+ + Hexanoyl-ACP + Malonyl-acyl-carrierprotein- <-> CO2 + 3-oxooctanoyl-acp + ACP  (cytosol)
   Genes: hhp:HPSH112_04235

16. (3R)-3-Hydroxyoctanoyl-[acyl-carrier-protein]:NADP+ oxidoreductase, EC 1.1.1.100, 2.3.1.85, 2.3.1.86
   (R)-3-Hydroxyoctanoyl-[acyl-carrier protein] + NADP <-> 3-oxooctanoyl-acp + NADPH + H+  (cytosol)
   Genes: hhp:HPSH112_04225 or pmx:PERMA_1399

17. Acetoacetyl-[Acyl-Carrier Protein] Synthase, EC 2.3.1.179, 2.3.1.180, 2.3.1.41
   Acetyl-ACP + Malonyl-acyl-carrierprotein- <-> CO2 + Acetoacetyl-ACP + ACP  (cytosol)
   Genes: hhp:HPSH112_04235

18. (3R)-3-Hydroxybutanoyl-[acyl-carrier protein]:NADP+ oxidoreductase, EC 1.1.1.100, 2.3.1.85, 2.3.1.86
   (R)-3-Hydroxybutanoyl-[acyl-carrier protein] + NADP <-> Acetoacetyl-ACP + NADPH  (cytosol)
   Genes: hhp:HPSH112_04225 or pmx:PERMA_1399

19. 3-oxo-dodecanoyl-[acyl-carrier protein] synthase, EC 2.3.1.179, 2.3.1.180, 2.3.1.41
   Decanoyl-ACP + Malonyl-acyl-carrierprotein- <-> CO2 + 3-oxododecanoyl-acp + ACP  (cytosol)
   Genes: hhp:HPSH112_04235

20. 3-Oxo-Dodecanoyl-[Acyl-Carrier Protein] Reductase, EC 1.1.1.100, 2.3.1.85, 2.3.1.86
   D-3-Hydroxydodecanoyl-[acp] + NADP <-> 3-oxododecanoyl-acp + NADPH  (cytosol)
   Genes: hhp:HPSH112_04225 or pmx:PERMA_1399

21. 3-Oxoacyl-[Acyl-Carrier-Protein] Synthase Homolog, EC 2.3.1.-, 2.3.1.179, 2.3.1.41
   H+ + hexadecanoyl-acp + Malonyl-acyl-carrierprotein- <-> CO2 + ACP + 3-Oxostearoyl-[acp]  (cytosol)
   Genes: hhp:HPSH112_04235

22. 3-oxoacyl-[acyl-carrier-protein] reductase, EC 1.1.1.100
   3-Oxostearoyl-[acp] + NADPH + H+ <-> 3-Hydroxystearoyl-[acp] + NADP  (cytosol)
   Genes: hhp:HPSH112_04225 or pmx:PERMA_1399

23. Fatty-Acid Synthase, EC 2.3.1.85, 2.3.1.86, 4.2.1.58
   (R)-3-Hydroxyoctanoyl-[acyl-carrier protein] <-> H2O + (2E)-Octenoyl-[acp]  (cytosol)
   Genes: hps:HPSH_07120

24. Enoyl-[Acyl-Carrier-Protein] Reductase (Nadph) (N-C8:0), EC 1.3.1.10, 1.3.1.39, 2.3.1.85
   (2E)-Octenoyl-[acp] + NADPH + H+ <-> Octanoyl-ACP + NADP  (cytosol)
   Genes: hhp:HPSH112_00960

25. Trans Oct-2-Enoyl-[Acp] Reductase, EC 1.3.1.9, 2.3.1.86
   NAD + Octanoyl-ACP <-> NADH + H+ + (2E)-Octenoyl-[acp]  (cytosol)
   Genes: hhp:HPSH112_00960

26. Fatty-Acid Synthase, EC 2.3.1.85, 2.3.1.86, 4.2.1.58
   D-3-Hydroxyhexanoyl-[acp] <-> H2O + (2E)-Hexenoyl-[acp]  (cytosol)
   Genes: hps:HPSH_07120

27. Enoyl-[Acyl-Carrier-Protein] Reductase (Nadph) (N-C6:0), EC 1.3.1.10, 1.3.1.39, 2.3.1.85
   (2E)-Hexenoyl-[acp] + NADPH + H+ <-> Hexanoyl-ACP + NADP  (cytosol)
   Genes: hhp:HPSH112_00960

28. Trans Hex-2-Enoyl-[Acp]-Reductase, EC 1.3.1.9, 2.3.1.86
   NAD + Hexanoyl-ACP <-> NADH + H+ + (2E)-Hexenoyl-[acp]  (cytosol)
   Genes: hhp:HPSH112_00960

29. Fatty-Acid Synthase, EC 2.3.1.85, 2.3.1.86, 4.2.1.58
   (R)-3-Hydroxydecanoyl-[acyl-carrier protein] <-> H2O + H+ + (2E)-Decenoyl-[acp]  (cytosol)
   Genes: hps:HPSH_07120

30. 2enoyl-acp reductase (c10:0), EC 1.3.1.9, 2.3.1.86
   Decanoyl-ACP + NAD <-> (2E)-Decenoyl-[acp] + NADH + 2 H+  (cytosol)
   Genes: hhp:HPSH112_00960

31. Enoyl-[Acyl-Carrier-Protein] Reductase (Nadph) (N-C10:0), EC 1.3.1.10, 2.3.1.85
   NADPH + 2 H+ + (2E)-Decenoyl-[acp] <-> NADP + Decanoyl-ACP  (cytosol)
   Genes: hhp:HPSH112_00960

32. Crotonoyl-[Acyl-Carrier-Protein] Hydratase, EC 4.2.1.58
   (R)-3-Hydroxybutanoyl-[acyl-carrier protein] <-> H2O + But-2-enoyl-[acyl-carrier protein]  (cytosol)
   Genes: hps:HPSH_07120

33. 2enoyl-acp reductase (c4:0), EC 1.3.1.9, 2.3.1.86
   Butyryl-ACP + NAD <-> But-2-enoyl-[acyl-carrier protein] + NADH + 2 H+  (cytosol)
   Genes: hhp:HPSH112_00960

34. Enoyl-[Acyl-Carrier-Protein] Reductase (Nadph) (N-C4:0), EC 1.3.1.10
   NADPH + 2 H+ + But-2-enoyl-[acyl-carrier protein] <-> NADP + Butyryl-ACP  (cytosol)
   Genes: hhp:HPSH112_00960

35. Fatty-Acid Synthase, EC 2.3.1.85, 2.3.1.86, 4.2.1.58
   D-3-Hydroxydodecanoyl-[acp] <-> H2O + (2E)-Dodecenoyl-[acp]  (cytosol)
   Genes: hps:HPSH_07120

36. Trans Dodec-2-Enoyl-[Acp] Reductase, EC 1.3.1.9, 2.3.1.86
   Dodecanoyl-ACP + NAD <-> (2E)-Dodecenoyl-[acp] + NADH + 2 H+  (cytosol)
   Genes: hhp:HPSH112_00960

37. Enoyl-[Acyl-Carrier-Protein] Reductase (Nadph) (N-C12:0), EC 1.3.1.10, 1.3.1.39, 2.3.1.85
   NADPH + 2 H+ + (2E)-Dodecenoyl-[acp] <-> NADP + Dodecanoyl-ACP  (cytosol)
   Genes: hhp:HPSH112_00960

38. Fatty-Acid Synthase, EC 2.3.1.85, 2.3.1.86, 4.2.1.61
   2 H+ + R-3-hydroxypalmitoyl-acyl-carrierprotein- <-> H2O + (2E)-Hexadecenoyl-[acp]  (cytosol)
   Genes: hps:HPSH_07120

39. Hexadecanoyl-[Acyl-Carrier Protein:Malonyl-Coa, EC 1.3.1.10, 2.3.1.85
   NADPH + (2E)-Hexadecenoyl-[acp] + H+ <-> NADP + hexadecanoyl-acp  (cytosol)
   Genes: hhp:HPSH112_00960

40. 2enoyl-acp reductase (c16:0), EC 1.3.1.9, 2.3.1.86
   NAD + hexadecanoyl-acp <-> NADH + H+ + (2E)-Hexadecenoyl-[acp]  (cytosol)
   Genes: hhp:HPSH112_00960

41. ACCOACr, EC 6.4.1.2
   ATP + Acetyl-CoA + H2CO3 -> ADP + Phosphate + H+ + Malonyl-CoA  (cytosol)
   Genes: hhp:HPSH112_05370 or hhp:HPSH112_05375 or hhp:HPSH112_04930 or hps:HPSH_04090

42. Acyl-Coenzyme A Ligase, EC 6.2.1.3
   Palmitate + ATP + CoA -> Palmitoyl-CoA + PPi + AMP + H+  (cytosol)
   Genes: ful:C4N20_00865

Genes: hhp:HPSH112_00960, hhp:HPSH112_04225, pmx:PERMA_1399, hps:HPSH_07120, hhp:HPSH112_00435, hhp:HPSH112_05370, hhp:HPSH112_05375, hhp:HPSH112_04930, hps:HPSH_04090, hhp:HPSH112_04235, ful:C4N20_00865